One subsystem of AGORA2 Bacillus thuringiensis serovar kurstaki str HD73, a genome-scale metabolic model of Bacillus thuringiensis serovar kurstaki str HD73, version 2.01: 17 reactions and 25 genes.

- Aminoacetaldehyde + H2O + NAD+ <=> Glycine + 2 H+ + NADH in the cytosol. aldehyde dehydrogenase (aminoacetaldehyde, nad[c]) (EC 1.2.1.3), encoded by HD73_RS07870 or HD73_RS19050. MetaNetX MNXR27865.
- CO2 + NADH + Succinyl-CoA => 2-Oxoglutarate + CoA + NAD+ in the cytosol. 2-Oxogluterate synthase (EC 1.2.4.2, 1.8.1.4, 2.3.1.61), encoded by HD73_RS07740 or HD73_RS07735. MetaNetX MNXR595.
- D-Glyceraldehyde + H+ + NADH <=> Glycerol + NAD+ in the cytosol. alcohol dehydrogenase (glycerol) (EC 1.1.1.1), encoded by HD73_RS16745 or HD73_RS23290 or HD73_RS12750. MetaNetX MNXR68334.
- butanol + NAD+ <=> Butanal + H+ + NADH in the cytosol. alcohol dehydrogenase (butanol) (EC 1.1.1.-), encoded by HD73_RS19915 and unknown gene. MetaNetX MNXR15352.
- 2 Ferricytochrome c + L-lactate => 2 Ferrocytochrome C + 2 H+ + Pyruvate in the cytosol. L-Lactate dehydrogenase, irreversible, encoded by HD73_RS26785 or HD73_RS10705 or HD73_RS25815.
- CoA + Pyruvate => Acetyl-CoA + Formate in the cytosol. pyruvate formate lyase (EC 2.3.1.54), encoded by HD73_RS03120 or HD73_RS03125. MetaNetX MNXR4175.
- Acetaldehyde + CoA + NAD+ <=> Acetyl-CoA + H+ + NADH in the cytosol. acetaldehyde dehydrogenase (acetylating) (EC 1.2.1.10), encoded by HD73_RS23290. MetaNetX MNXR353.
- Acetyl-CoA + Carboxybiotin-carboxyl-carrier protein => Holocarboxylase (biotin covalent bound to Lys residue of apoC) + Malonyl-CoA in the cytosol. Acetyl-CoA:carbon-dioxide ligase (ADP-forming) (EC 6.4.1.2), encoded by HD73_RS24390 and HD73_RS24385. MetaNetX MNXR48676.
- Acetyl-CoA + phosphate <=> Acetyl phosphate + CoA in the cytosol. phosphotransacetylase (EC 2.3.1.8), encoded by HD73_RS28890. MetaNetX MNXR4502.
- Acetate + ATP <=> Acetyl phosphate + ADP in the cytosol. acetate kinase (EC 2.7.2.1), encoded by HD73_RS24570. MetaNetX MNXR390.
- H2O + Pyruvate + Ubiquinone-8 => Acetate + CO2 + Ubiquinol-8 in the cytosol. pyruvate oxidase (EC 1.2.2.2), encoded by HD73_RS13270. MetaNetX MNXR55841.
- H+ + Pyruvate => Acetaldehyde + CO2 in the cytosol. pyruvate decarboxylase (EC 4.1.1.1), encoded by HD73_RS13695. MetaNetX MNXR4550.
- L-lactate + Ubiquinone-8 => Pyruvate + Ubiquinol-8 in the cytosol. L-Lactate dehydrogenase (ubiquinone) (EC 1.1.2.3), encoded by HD73_RS26785 or HD73_RS25815 or HD73_RS10705. MetaNetX MNXR55668.
- L-lactate + Menaquinone 8 => Menaquinol 8 + Pyruvate in the cytosol. L-Lactate dehydrogenase (menaquinone) (EC 1.1.2.3), encoded by HD73_RS26785 or HD73_RS10705 or HD73_RS25815. MetaNetX MNXR69304.
- L-malate + NADP+ => CO2 + NADPH + Pyruvate in the cytosol. Malic Enzyme (NADP) (EC 1.1.1.40), encoded by HD73_RS03565 or HD73_RS24400. Rhea 18256; KEGG R00216; MetaNetX MNXR101443.
- Dihydroxyacetone phosphate => methylglyoxal + phosphate in the cytosol. Methylglyoxal Synthase (EC 4.2.3.3), encoded by HD73_RS09145. Rhea 17940; KEGG R01016; MetaNetX MNXR101551.
- Reduced glutathione + methylglyoxal => (R)-S-lactoylglutathionate(1-) in the cytosol. Lactoylglutathione Lyase (EC 4.4.1.5), encoded by HD73_RS28015 or HD73_RS14215 or HD73_RS05120. Rhea 19072; KEGG R02530; MetaNetX MNXR100355.

Genes: HD73_RS07870, HD73_RS19050, HD73_RS23290, HD73_RS24390, HD73_RS24385, HD73_RS24570, HD73_RS07740, HD73_RS07735, HD73_RS16745, HD73_RS12750, HD73_RS19915, HD73_RS28015, HD73_RS14215, HD73_RS05120, HD73_RS26785, HD73_RS10705, HD73_RS25815, HD73_RS03565, HD73_RS24400, HD73_RS09145, HD73_RS03120, HD73_RS03125, HD73_RS13270, HD73_RS28890, HD73_RS13695

Subsystem: Pyruvate metabolism